Lipid Metabolism:Glycerophospholipid metabolism (Cardiolipin) in an organism or community that the file does not name
Subsystem of iCY1106 (ModelSEED/ModelSEEDDatabase), a genome-scale metabolic model of an organism or community that the file does not name. It holds 3 reactions and 3 genes.

reaction | equation | compartment | EC | gene rule | PMID
CDP-diacylglycerol-glycerol-3-phosphate 3-phosphatidyltransferase | glycerol 3-phosphate + cdpdiacylglycerol -> 2 H+ + Phosphatidylglycerophosphate + cytidine-5'-monophosphate | mitochondrion | 2.7.8.5 | MA-210-19 | -
cardiolipin synthase | cdpdiacylglycerol + phosphatidylglycerol -> cytidine-5'-monophosphate + cardiolipin | mitochondrion | 2.7.8.- | MA-055-279 | -
monolysocardiolipin acyltransferase | acyl-coa + monolysocardiolipin <-> 4 H+ + coenzyme a + cardiolipin | cytoplasm | 2.3.1.- | MA-095-2 | -

Genes: MA-210-19, MA-055-279, MA-095-2